KBase model GCF_000023785.1, a genome-scale metabolic model of Hirschia baltica ATCC 49814: subsystems with one or two reactions
The model file names no subsystems; reactions are grouped by the subsystem or pathway that their identifiers have in BiGG, VMH, KEGG or MetaCyc, so a group may be only a fragment of its pathway.

1. Isochorismate pyruvate-hydrolase, EC 3.3.2.1
   H2O + Isochorismate -> Pyruvate + 2,3-Dihydroxy-2,3-dihydrobenzoate  (cytosol)
   Genes: HBAL_RS07550
Subsystem: Biosynthesis of siderophore group nonribosomal peptides

1. Sulfate adenyltransferase
   H2O + ATP + GTP + Sulfate <-> Phosphate + PPi + GDP + H+ + APS  (cytosol)
   Genes: HBAL_RS07775 and HBAL_RS07780
2. O3-acetyl-L-serine:thiosulfate 2-amino-2-carboxyethyltransferase (reducing, L-cysteine-forming), EC 2.5.1.47, 2.5.1.49
   H2S2O3 + O-Acetyl-L-serine + trdrd -> Acetate + H+ + Sulfite + L-Cysteine + trdox  (cytosol)
   Genes: HBAL_RS06705 and HBAL_RS01725
Subsystem: Cysteine Metabolism

1. sn-glycerol 3-phosphate:ubiquinone-8 oxidoreductase, EC 1.1.5.3, 1.1.99.5
   Glycerol-3-phosphate + Ubiquinone-8 -> Glycerone-phosphate + Ubiquinol-8  (cytosol)
   Genes: HBAL_RS14205
2. anaerobic glycerol-3-phosphate dehydrogenase, EC 1.1.5.3, 1.1.99.5
   Glycerol-3-phosphate + 2-Demethylmenaquinone 8 -> Glycerone-phosphate + 2-Demethylmenaquinol 8  (cytosol)
   Genes: HBAL_RS14205
Subsystem: glycerol-3-phosphate to cytochrome bo oxidase electron transfer

1. Lactose galactohydrolase, EC 3.2.1.108, 3.2.1.23
   H2O + LACT <-> D-Glucose + Galactose  (cytosol)
   Genes: HBAL_RS04860 and HBAL_RS13860
Subsystem: Alternate Carbon Metabolism

1. D-arabinose-5-phosphate aldose-ketose-isomerase, EC 5.3.1.13
   D-Arabinose5-phosphate <-> D-Ribulose5-phosphate  (cytosol)
   Genes: HBAL_RS16055
Subsystem: superpathway of (Kdo)2-lipid A biosynthesis

1. diphosphate phosphohydrolase, EC 3.6.1.1
   H2O + PPi -> 2 Phosphate + H+  (cytosol)
   Genes: HBAL_RS15170
Subsystem: (aminomethyl)phosphonate degradation

1. Na+/Proline-L symporter
   L-Proline [extracellular space] + Na+ [extracellular space] <-> L-Proline [cytosol] + Na+ [cytosol]
   Genes: HBAL_RS02750
2. calcium transport in/out via proton antiporter, EC 2.A.19.-.-
   Ca2+ [extracellular space] + H+ [cytosol] -> Ca2+ [cytosol] + H+ [extracellular space]
Subsystem: Transport, extracellular

1. 1-hydroxy-2-naphthoate,NADH:oxygen oxidoreductase (2-hydroxylating, decarboxylating), EC 1.14.13.1, 1.14.13.135
   NADH + O2 + 2 H+ + 1-Hydroxy-2-naphthoate -> H2O + NAD + CO2 + 1,2-Naphthalenediol  (cytosol)
   Genes: HBAL_RS07725
Subsystem: Polycyclic aromatic hydrocarbon degradation

1. Spermidine acetyltransferase, EC 2.3.1.57
   Acetyl-CoA + Spermidine -> CoA + H+ + N1-Acetylspermidine  (cytosol)
   Genes: HBAL_RS10145
Subsystem: spermine and spermidine degradation I

1. H2Ot5
   H2O [cytosol] -> H2O [extracellular space]
2. L-lysine transport out via proton antiport reversible
   L-Lysine [cytosol] + H+ [extracellular space] <-> L-Lysine [extracellular space] + H+ [cytosol]
   Genes: HBAL_RS15090 and HBAL_RS11500
Subsystem: Transport, Vacuolar

1. 1D-myo-Inositol 1-phosphate phosphohydrolase, EC 3.1.3.25
   H2O + Inositol 1-phosphate -> Phosphate + L-Inositol  (cytosol)
   Genes: HBAL_RS14955
2. 1D-myo-Inositol 4-phosphate phosphohydrolase, EC 3.1.3.25
   H2O + Inositol 4-phosphate -> Phosphate + L-Inositol  (cytosol)
   Genes: HBAL_RS14955
Subsystem: Inositol phosphate metabolism

1. dihydroorotic acid (menaquinone-8), EC 1.3.3.1
   S-Dihydroorotate + Menaquinone 8 -> Orotate + Menaquinol 8  (cytosol)
   Genes: HBAL_RS04540
Subsystem: Purine and Pyrimidine Biosynthesis

1. D-Fructose-1,6-bisphosphate 1-phosphohydrolase, EC 3.1.3.11
   H2O + D-fructose-1,6-bisphosphate -> Phosphate + D-fructose-6-phosphate  (cytosol)
   Genes: HBAL_RS09355
2. D-fructose-1,6-bisphosphate D-glyceraldehyde-3-phosphate-lyase (glycerone-phosphate-forming), EC 4.1.2.13
   D-fructose-1,6-bisphosphate <-> Glycerone-phosphate + Glyceraldehyde3-phosphate  (cytosol)
   Genes: HBAL_RS14970
Subsystem: Methane metabolism

1. UDP-N-acetyl-D-mannosamine:N-acetyl-beta-D-glucosaminyldiphosphoundecaprenol beta-1,4-N-acetylmannosaminyltransferase, EC 2.4.1.187
   UDP-N-acetyl-D-mannosamine + Undecaprenyl diphospho N-acetyl-glucosamine <-> UDP + N-Acetyl-beta-D-mannosaminyl-1,4-N-acetyl-D- glucosaminyldiphosphoundecaprenol  (cytosol)
   Genes: HBAL_RS08935 and HBAL_RS02345
Subsystem: poly(ribitol phosphate) wall teichoic acid biosynthesis I (B. subtilis)

1. (5-Glutamyl)-peptide:amino-acid 5-glutamyltransferase, EC 2.3.2.2
   L-Glutamate + L-3-Cyanoalanine <-> H2O + gamma-Glutamyl-beta-cyanoalanine  (cytosol)
   Genes: HBAL_RS04460
Subsystem: Cyanoamino acid metabolism

1. acyl-CoA:sn-glycerol-3-phosphate 1-O-acyltransferase, EC 2.3.1.15
   Glycerol-3-phosphate + strcoa -> CoA + 1-octadecanoyl-sn-glycerol 3-phosphate  (cytosol)
   Genes: HBAL_RS09965 and HBAL_RS06915
Subsystem: superpathway of phospholipid biosynthesis I (bacteria)

1. Sedoheptulose 1,7-bisphosphate D-glyceraldehyde-3-phosphate-lyase, EC 4.1.2.-, 4.1.2.13
   Sedoheptulose 1,7-bisphosphate <-> Glycerone-phosphate + D-Erythrose4-phosphate  (cytosol)
   Genes: HBAL_RS14970
2. D-Fructose 6-phosphate:D-glyceraldehyde-3-phosphate glycolaldehyde transferase, EC 2.2.1.1
   D-fructose-6-phosphate + Glyceraldehyde3-phosphate <-> D-Xylulose5-phosphate + D-Erythrose4-phosphate  (cytosol)
   Genes: HBAL_RS14240 and HBAL_RS14990
Subsystem: Carbon fixation in photosynthetic organisms

1. Undecaprenyl-diphospho-N-acetylmuramoyl-(N-acetylglucosamine)-, EC 6.3.1.2
   ATP + NH3 + Undecaprenyl-diphospho-N-acetylmuramoyl-(N-acetylglucosamine)-L-alanyl-D-glutamyl-L-lysyl-D-alanyl-D-alanine -> ADP + Phosphate + H+ + Undecaprenyl-diphospho-N-acetylmuramoyl-(N-acetylglucosamine)-L-alanyl-D-glutaminyl-L-lysyl-D-alanyl-D-alanine  (cytosol)
   Genes: HBAL_RS09055
Subsystem: Peptidoglycan Metabolism

1. 5-Dehydro-4-deoxy-D-glucarate hydro-lyase (decarboxylating), EC 4.2.1.41
   H+ + 5-Dehydro-4-deoxy-D-glucarate -> H2O + CO2 + 2,5-Dioxopentanoate  (cytosol)
   Genes: HBAL_RS12610
Subsystem: Ascorbate and aldarate metabolism

1. 5-Carboxymethyl-2-hydroxymuconate delta2,delta4-2-oxo,delta3-isomerase, EC 5.3.3.10
   5-Carboxymethyl-2-hydroxymuconate <-> 5-Carboxy-2-oxohept-3-enedioate  (cytosol)
   Genes: HBAL_RS02875
Subsystem: Tyrosine metabolism

1. Superoxide:superoxide oxidoreductase, EC 1.15.1.1
   2 H+ + 2 O2- -> O2 + H2O2  (cytosol)
   Genes: HBAL_RS07050
Subsystem: superoxide radicals degradation

1. GTP 7,8-8,9-dihydrolase, EC 3.5.4.16
   H2O + GTP -> Formate + H+ + 7,8-Dihydroneopterin 3'-triphosphate  (cytosol)
   Genes: HBAL_RS11985
2. 1,4-dihydroxy-2-naphthoate octaprenyltransferase, EC 2.5.1.74
   1-4-Dihydroxy-2-naphthoate + Farnesylfarnesylgeraniol -> CO2 + PPi + 2-Demethylmenaquinol 8  (cytosol)
Subsystem: superpathway of chorismate metabolism

1. UDPglucose 4-epimerase, EC 5.1.3.2
   UDP-glucose <-> UDP-galactose  (cytosol)
   Genes: HBAL_RS16060
2. 2-dehydro-3-deoxy-D-galactonate-6-phosphate D-glyceraldehyde-3-phosphate-lyase (pyruvate-forming), EC 4.1.2.21, 4.1.2.55
   2-Dehydro-3-deoxy-D-galactonate 6-phosphate <-> Pyruvate + Glyceraldehyde3-phosphate  (cytosol)
   Genes: HBAL_RS13665
Subsystem: Galactose metabolism

1. fumarate reductase, EC 1.3.99.1
   Fumarate + Menaquinol 8 <-> Succinate + Menaquinone 8  (cytosol)
   Genes: HBAL_RS01515 or (HBAL_RS01510 and HBAL_RS07500 and HBAL_RS01505) or (HBAL_RS01515 and HBAL_RS01525)
2. fumarate reductase, EC 1.3.99.1
   Fumarate + 2-Demethylmenaquinol 8 <-> Succinate + 2-Demethylmenaquinone 8  (cytosol)
   Genes: HBAL_RS01515 or (HBAL_RS01510 and HBAL_RS07500 and HBAL_RS01505) or (HBAL_RS01515 and HBAL_RS01525)
Subsystem: Citric Acid Cycle

1. salicylate,NADH:oxygen oxidoreductase (1-hydroxylating, decarboxylating), EC 1.14.13.1
   NADH + O2 + 2 H+ + SALC -> H2O + NAD + CO2 + Catechol  (cytosol)
   Genes: HBAL_RS07725
Subsystem: Dioxin degradation

1. NADH dehydrogenase (ubiquinone-8 & 3.5 protons), EC 1.6.5.3
   NADH [cytosol] + 4.5 H+ [cytosol] + Ubiquinone-8 [cytosol] <-> NAD [cytosol] + 3.5 H+ [extracellular space] + Ubiquinol-8 [cytosol]
   Genes: HBAL_RS08695 and HBAL_RS08705 and HBAL_RS08725 and HBAL_RS08685 and HBAL_RS08665 and HBAL_RS08720 and HBAL_RS06120 and HBAL_RS08680 and HBAL_RS08730 and HBAL_RS16330 and HBAL_RS08670 and HBAL_RS08660 and HBAL_RS08715 and HBAL_RS08690 and HBAL_RS08675 and HBAL_RS08655 and HBAL_RS06130
Subsystem: Oxidoreduction of electron transfer metabolites

1. Farnesyl diphosphate:Isopentenyl diphosphate farnesyl cistransferase, EC 2.5.1.-
   Isopentenyldiphosphate + Farnesyldiphosphate -> PPi + H+ + trans,trans,cis-Geranylgeranyl diphosphate  (cytosol)
   Genes: HBAL_RS08585
Subsystem: rubber biosynthesis

1. F(1)-ATPase, EC 3.6.3.14, 7.1.2.2
   ADP [cytosol] + Phosphate [cytosol] + 4 H+ [extracellular space] <-> H2O [cytosol] + ATP [cytosol] + 3 H+ [cytosol]
   Genes: HBAL_RS05310 and HBAL_RS00755 and HBAL_RS00780 and HBAL_RS00770 and HBAL_RS00760 and HBAL_RS00765
Subsystem: ATP biosynthesis

1. S-adenosyl-L-methionine:uroporphyrinogen-III C-methyltransferase, EC 2.1.1.107
   S-Adenosyl-L-methionine + UroporphyrinogenIII <-> S-Adenosyl-homocysteine + H+ + Precorrin 1  (cytosol)
   Genes: HBAL_RS13990 and HBAL_RS02500
2. S-adenosyl-L-methionine:precorrin-1 C-methyltransferase, EC 2.1.1.107
   S-Adenosyl-L-methionine + Precorrin 1 <-> S-Adenosyl-homocysteine + Precorrin 2  (cytosol)
   Genes: HBAL_RS13990 and HBAL_RS02500
Subsystem: adenosylcobalamin biosynthesis II (aerobic)

1. alanine racemase, EC 5.1.1.1
   L-Alanine <-> D-Alanine  (cytosol)
   Genes: HBAL_RS09755
2. D-AlanineD-Alanine ligase (ADP-forming), EC 6.3.2.4
   ATP + 2 D-Alanine -> ADP + Phosphate + H+ + Ala-Ala  (cytosol)
Subsystem: D-Alanine metabolism

1. Acetoacetate:CoA ligase (AMP-forming), EC 6.2.1.16
   ATP + CoA + Acetoacetate -> PPi + AMP + H+ + Acetoacetyl-CoA  (cytosol)
   Genes: HBAL_RS00600 and HBAL_RS11715 and HBAL_RS14405 and HBAL_RS08365
Subsystem: Butanoate metabolism

1. dihydronicotinamide adenine dinucleotide-coenzyme Q reductase, EC 1.6.5.2, 1.6.5.3, 1.6.5.9
   NADH + H+ + Ubiquinone-8 -> NAD + Ubiquinol-8  (cytosol)
   Genes: HBAL_RS13040 and HBAL_RS14250
2. fumarate reductase complex (i.e. FRD, involved in anaerobic respiration, repressed in aerobic respiration), EC 1.3.5.1, 1.3.99.1
   Succinate + Ubiquinone-8 <-> Fumarate + Ubiquinol-8  (cytosol)
   Genes: HBAL_RS01515 or (HBAL_RS01510 and HBAL_RS07500 and HBAL_RS01505) or (HBAL_RS01515 and HBAL_RS01525)
Subsystem: aerobic respiration I (cytochrome c)

1. UDP-N-acetyl-D-glucosamine:undecaprenyl-phosphate N-acetyl-D-glucosamine phosphotransferase, EC 2.7.8.33
   UDP-N-acetylglucosamine + Undecaprenylphosphate <-> UMP + Undecaprenyl diphospho N-acetyl-glucosamine  (cytosol)
   Genes: HBAL_RS05395
Subsystem: enterobacterial common antigen biosynthesis

1. acyl-coenzyme A ligase, EC 6.2.1.3
   ATP + CoA + ocdca -> PPi + AMP + H+ + strcoa  (cytosol)
   Genes: HBAL_RS00600 and HBAL_RS11715 and HBAL_RS14405 and HBAL_RS08365
2. acyl-coenzyme A ligase, EC 6.2.1.3
   ATP + CoA + Myristic acid -> PPi + AMP + H+ + Myristoyl-CoA  (cytosol)
   Genes: HBAL_RS14405 and HBAL_RS11715 and HBAL_RS00600 and HBAL_RS08365
Subsystem: long-chain fatty acid activation

1. Taurine, 2-oxoglutarate:O2 oxidoreductase (sulfite-forming), EC 1.14.11.17
   O2 + 2-Oxoglutarate + Taurine -> CO2 + Succinate + Sulfite + Aminoacetaldehyde  (cytosol)
   Genes: HBAL_RS12800
Subsystem: Taurine and hypotaurine metabolism

1. isobutyryl-CoA dehydrogenase, EC 1.3.8.-
   FADH2 + Methacrylyl-CoA -> FAD + H+ + Isobutyryl-CoA  (cytosol)
   Genes: HBAL_RS13610
Subsystem: L-valine degradation I

1. 3-Hydroxy-2-methylpropanoate:NAD+ oxidoreductase, EC 1.1.1.31
   NAD + 3-Hydroxyisobutyrate <-> NADH + H+ + 3-Oxo-2-methylpropanoate  (cytosol)
   Genes: HBAL_RS13605 or HBAL_RS04670
Subsystem: Valine, leucine, and isoleucine metabolism

1. Succinate:(acceptor) oxidoreductase, EC 1.3.99.1
   Fumarate + FADH2 -> FAD + Succinate + H+  (cytosol)
   Genes: HBAL_RS01505 or HBAL_RS01510 or (HBAL_RS01515 and HBAL_RS01525) or HBAL_RS07500
Subsystem: Carbon fixation pathways in prokaryotes

1. 2-Oxoglutarate dehydrogenase complex, EC 1.2.1.M9, 1.2.4.2, 1.8.1.4
   NAD + CoA + 2-Oxoglutarate <-> NADH + CO2 + Succinyl-CoA  (cytosol)
   Genes: HBAL_RS11315 or HBAL_RS11285 or HBAL_RS11310
Subsystem: superpathway of cytosolic glycolysis (plants), pyruvate dehydrogenase and TCA cycle

1. potassium transport out via proton antiport, EC 2.A.37.-.-
   H+ [extracellular space] + K+ [cytosol] <-> H+ [cytosol] + K+ [extracellular space]
   Genes: (HBAL_RS01735 and HBAL_RS08310) or HBAL_RS08315
Subsystem: Channel-type facilitator

1. adenylate kinase (Inorganic triphosphate)
   AMP + Triphosphate <-> ADP + PPi  (cytosol)
   Genes: HBAL_RS10350
Subsystem: Nucleotide Metabolism

1. 4-Nitrophenyl phosphate phosphohydrolase, EC 3.1.3.1, 3.1.3.2, 3.1.3.41
   H2O + 4-Nitrophenyl phosphate -> Phosphate + PNP  (cytosol)
   Genes: HBAL_RS04585
Subsystem: Aminobenzoate degradation

1. (S)-dihydroorotate:quinone oxidoreductase, EC 1.3.3.1, 1.3.5.2
   S-Dihydroorotate + Ubiquinone-8 -> Orotate + Ubiquinol-8  (cytosol)
   Genes: HBAL_RS04540
Subsystem: superpathway of histidine, purine, and pyrimidine biosynthesis

1. Potassium uptake, EC 1.A.1.-.-
   K+ [extracellular space] <-> K+ [cytosol]
   Genes: HBAL_RS16380 and HBAL_RS03670 and HBAL_RS06205
Subsystem: Transport, Outer Membrane Porin

1. D-glucose-6-phosphate:NADP+ 1-oxidoreductase, EC 1.1.1.363, 1.1.1.49
   NADP + D-glucose-6-phosphate <-> NADPH + H+ + 6-phospho-D-glucono-1-5-lactone  (cytosol)
   Genes: HBAL_RS07750
Subsystem: pentose phosphate pathway (oxidative branch) I

1. fatty-acid--CoA ligase (octadecenoate)
   ATP + CoA + octadecenoate -> PPi + AMP + Octadecenoyl-CoA  (cytosol)
   Genes: HBAL_RS14405 and HBAL_RS11715 and HBAL_RS00600 and HBAL_RS08365
Subsystem: Fatty acid activation

1. diaminopimelate dehydrogenase
   NADPH + NH3 + 2 H+ + tetrahydrodipicolinate -> NADP + meso-2,6-Diaminopimelate  (cytosol)
Subsystem: Threonine and Lysine Metabolism

1. heptosyltransferase I (LPS core synthesis), EC 2.4.-.-
   3 H+ + kdo2-lipid a + ADP-L-glycero-D-manno-heptose -> ADP + heptosyl-kdo2-lipidA  (cytosol)
2. heptosyltransferase II (LPS core synthesis), EC 2.-.-.-
   ADP-L-glycero-D-manno-heptose + heptosyl-kdo2-lipidA -> ADP + heptosyl-heptosyl-kdo2-lipidA  (cytosol)
Subsystem: Lipid A-core biosynthesis (E. coli K-12)

1. L-Aspartate-4-semialdehyde hydro-lyase (adding pyruvate and cyclizing), EC 4.2.1.52
   Pyruvate + L-Aspartate4-semialdehyde -> 2 H2O + H+ + Dihydrodipicolinate  (cytosol)
Subsystem: L-lysine biosynthesis I

1. b-ketoacyl synthetase (n-C14:0)
   12 NADPH + Acetyl-CoA + 17 H+ + 6 Malonyl-CoA -> 5 H2O + 12 NADP + 7 CoA + 6 CO2 + Myristic acid  (cytosol)
Subsystem: Lipids

1. Fatty acid biosynthesis (n-C18:0)
   16 NADPH + 15 H+ + Acetoacetyl-ACP + 7 Malonyl-acyl-carrierprotein- -> 8 H2O + 16 NADP + 7 CO2 + 7 ACP + Octadecanoyl-ACP  (cytosol)
Subsystem: Fatty acid synthesis

1. trans-hexaprenyltranstransferase, EC 2.5.1.-, 2.5.1.30
   Isopentenyldiphosphate + all-trans-Hexaprenyl diphosphate -> PPi + H+ + all-trans-Heptaprenyl diphosphate  (cytosol)
Subsystem: Teichoic acid biosynthesis